One subsystem of AGORA2 Bacillus cereus HuA4 10, a genome-scale metabolic model of Bacillus cereus HuA4 10, version 2.01: 5 reactions and 4 genes.

1. GD1b synthase
   CMP-N-acetyl-beta-neuraminate(2-) + ganglioside GM1 <=> CMP + GD1b + H+  (cytosol)
   Genes: IGC_RS06820

2. GD2 synthase
   N-Acetyl-D-galactosaminyl-1,4-beta-N-acetylneuraminyl-2,3-alpha-D- galactosyl-1,4-beta-D-glucosylceramide + CMP-N-acetyl-beta-neuraminate(2-) <=> CMP + GD2 + H+  (cytosol)
   Genes: IGC_RS06820

3. GQ1 synthase
   CMP-N-acetyl-beta-neuraminate(2-) + GT1a <=> CMP + GQ1 + H+  (cytosol)
   Genes: IGC_RS06820

4. GT1b synthase
   CMP-N-acetyl-beta-neuraminate(2-) + N-acetylneuraminosyl-D-galactosyl-N-acetyl-D-galactosaminyl-(N-acetylneuraminosyl)-D-galactosyl-D-glucosylceramide dianion <=> CMP + GT1b + H+  (cytosol)
   Genes: IGC_RS06820

5. Sialidase, Cytosol (Neu2)
   GT1b + H2O => N-acetylneuraminate + GD1b  (cytosol)
   Genes: IGC_RS12600 or IGC_RS09015 or IGC_RS22430
   MetaNetX MNXR85310

Genes: IGC_RS06820, IGC_RS12600, IGC_RS09015, IGC_RS22430

Subsystem: O-glycan degradation